One subsystem of AGORA2 Salmonella enterica subsp enterica serovar Agona str 54 O 08, a genome-scale metabolic model of Salmonella enterica subsp enterica serovar Agona str 54 O 08, version 2.01: 3 reactions and 2 genes.

1. 3-Hydroxy-OPC4-CoA :NAD+ Oxidoreductase
   3-Hydroxy-OPC4-CoA + NAD+ <-> 3-Oxo-OPC4-CoA + H+ + NADH  (cytosol)
   Genes: SA54_RS24055 or SA54_RS09480

2. 3-Hydroxy-OPC6-CoA:NAD+ Oxidoreductase
   3-Hydroxy-OPC6-CoA + NAD+ <-> 3-Oxo-OPC6-CoA + H+ + NADH  (cytosol)
   Genes: SA54_RS09480 or SA54_RS24055

3. 3-Hydroxy-OPC8-CoA:NAD+ Oxidoreductase
   3-Hydroxy-OPC8-CoA + NAD+ <-> 3-Oxo-OPC8-CoA + H+ + NADH  (cytosol)
   Genes: SA54_RS09480 or SA54_RS24055

Subsystem: Fatty acid biosynthesis